One subsystem of AGORA2 Bacillus cereus HuA4 10, a genome-scale metabolic model of Bacillus cereus HuA4 10, version 2.01: 15 reactions and 30 genes.

reaction | equation | compartment | EC | gene rule | PMID
2-Hydroxy-3-oxoadipate glyoxylate-lyase (carboxylating) | 2-Hydroxy-3-oxoadipate + CO2 <-> 2-Oxoglutarate + glyoxylate + H+ | cytosol | - | WP_002145153.1 or IGC_RS03320 | -
glu-L[c]:ferredoxin oxidoreductase (transaminating) | Oxidized ferredoxin + 2 L-glutamate <-> 2-Oxoglutarate + Reduced ferredoxin + L-glutamine | cytosol | 1.4.7.1 | 1053206.3.1959_5.peg | -
Glyoxylate Oxidase | glyoxylate + H2O + NAD+ -> 2 H+ + NADH + oxalate(2-) | cytosol | - | IGC_RS10145 or WP_002149702.1 or IGC_RS10685 or IGC_RS20820 or WP_002150242.1 or WP_002148190.1 | -
Glyoxylate:NADP+ oxidoreductase (CoA-oxalylating) | CoA + glyoxylate + NADP+ <-> NADPH + oxalyl-CoA | cytosol | - | WP_002204507.1 or WP_002146441.1 | -
Glyoxylate synthase, reversible | CoA + H+ + L-malate <-> Acetyl-CoA + glyoxylate + H2O | cytosol | 2.3.3.9 | 1053206.3.4450_44.peg | -
Glycolate dehydrogenase (NAD) | glyoxylate + H+ + NADH -> glycolate + NAD+ | cytosol | 1.1.1.26 | ((IGC_RS20165 or IGC_RS03065) and (IGC_RS20165 or IGC_RS03065)) or (IGC_RS20165 or IGC_RS03065) | -
Glycolaldehyde dehydrogenase | glycolaldehyde + H2O + NAD+ <-> glycolate + 2 H+ + NADH | cytosol | 1.2.1.21 | - | -
Glycolate oxidase | glycolate + O2 -> glyoxylate + Hydrogen peroxide | cytosol | 1.1.3.15 | WP_002149687.1 or (unknown gene and IGC_RS20765) | -
Glycolate Dehydrogenase (NADP) | glyoxylate + H+ + NADPH -> glycolate + NADP+ | cytosol | 1.1.1.79 | (IGC_RS03065 or IGC_RS20165) and (IGC_RS20165 or IGC_RS03065) | -
(R)-3-Hydroxybutanoyl-CoA:NADP+ oxidoreductase | (R)-3-hydroxybutanoyl-CoA(4-) + NADP+ <-> Acetoacetyl-CoA + H+ + NADPH | cytosol | - | (WP_002149653.1 or IGC_RS20670) or (IGC_RS20670 or WP_002149653.1) | -
Formate Dehydrogenase | Formate + NAD+ -> CO2 + NADH | cytosol | 1.2.1.2 | (IGC_RS18905 or IGC_RS27660) or (IGC_RS27665 or IGC_RS18890) | -
Phosphoglycolate Phosphatase | 2-phosphonatoglycolate(3-) + H2O -> glycolate + phosphate | cytosol | 3.1.3.18 | IGC_RS12455 or WP_002148282.1 or WP_002147033.1 or IGC_RS16430 | -
(R,R)-tartrate carboxy-lyase (D-glycerate-forming) | H+ + L-tartrate <-> CO2 + D-glycerate | cytosol | 4.1.1.73 | IGC_RS17060 or IGC_RS17075 or WP_002148500.1 | -
tartronate semialdehyde reductase, NADP | 2-Hydroxy-3-oxopropanoate + H+ + NADPH <-> D-glycerate + NADP+ | cytosol | 1.1.1.60 | IGC_RS07595 or IGC_RS07595 | -
tartronate semialdehyde reductase irreversible | 2-Hydroxy-3-oxopropanoate + H+ + NADH -> D-glycerate + NAD+ | cytosol | - | IGC_RS07595 or IGC_RS07595 | -

Subsystem: Glyoxylate and dicarboxylate metabolism